Pathway: Arginine biosynthesis - Rhodococcus sp. 21391
KEGG pathway rhzq00220
Organism: Rhodococcus sp. 21391 (Prokaryotes > Bacteria > Actinomycetota > Rhodococcus)
Derived from the reference map by orthology, which does not show that the pathway is active here.
Only part of this genome's gene assignments is listed here.
Class: Metabolism > Amino acid metabolism

## Ornithine-ammonia cycle (module M00978, complete in this genome)
1) Ammonia => L-Glutamine. ATP + L-Glutamate + Ammonia <=> ADP + Orthophosphate + L-Glutamine (R00253, EC 6.3.1.2). Catalysed by glutamine synthetase: GO592_05750.
2) L-Glutamine => Carbamoyl phosphate. 2 ATP + L-Glutamine + HCO3- + H2O <=> 2 ADP + Orthophosphate + L-Glutamate + Carbamoyl phosphate (R00575, EC 6.3.5.5). Catalysed by carbamoyl-phosphate synthase large subunit: carB (GO592_14230); carbamoyl-phosphate synthase small subunit: carA (GO592_14235).
3) Carbamoyl phosphate => L-Citrulline. Carbamoyl phosphate + L-Ornithine <=> Orthophosphate + L-Citrulline (R01398, EC 2.1.3.3). Catalysed by ornithine carbamoyltransferase: argF (GO592_09555).
4) L-Citrulline => N-(L-Arginino)succinate. Reaction R01954.
5) N-(L-Arginino)succinate => L-Arginine. N-(L-Arginino)succinate <=> Fumarate + L-Arginine (R01086, EC 4.3.2.1). Catalysed by argininosuccinate lyase: argH (GO592_09570).
6) L-Arginine => CO2 + Ammonia. Reaction R13308.

## Further reactions
L-Glutamate => N-Acetyl-L-glutamate. Acetyl-CoA + L-Glutamate <=> CoA + N-Acetyl-L-glutamate (R00259, EC 2.3.1.1). Catalysed by amino-acid N-acetyltransferase: GO592_16065.
N-Acetyl-L-glutamate => N-Acetyl-L-glutamate 5-phosphate. ATP + N-Acetyl-L-glutamate <=> ADP + N-Acetyl-L-glutamate 5-phosphate (R02649, EC 2.7.2.8). Catalysed by acetylglutamate kinase: argB (GO592_09545).
L-Glutamate <=> Ammonia. L-Glutamate + NAD+ + H2O <=> 2-Oxoglutarate + Ammonia + NADH + H+ (R00243, EC 1.4.1.2). Catalysed by glutamate dehydrogenase: GO592_07340, GO592_26340.
L-Glutamate <=> Ammonia. L-Glutamate + NADP+ + H2O <=> 2-Oxoglutarate + Ammonia + NADPH + H+ (R00248, EC 1.4.1.4). Catalysed by glutamate dehydrogenase (NADP+): gdhA (GO592_07285).
L-Glutamine => Ammonia. L-Glutamine + H2O <=> L-Glutamate + Ammonia (R00256, EC 3.5.1.2, 6.3.5.5). Catalysed by glutaminase: glsA (GO592_15610); carbamoyl-phosphate synthase large subunit: carB; carbamoyl-phosphate synthase small subunit: carA; phosphoribosylformylglycinamidine synthase subunit PurQ / glutaminase: purQ (GO592_25445).
Urea-1-carboxylate => CO2. Urea-1-carboxylate + H2O <=> 2 CO2 + 2 Ammonia (R00005, EC 3.5.1.54). Catalysed by allophanate hydrolase: atzF (GO592_03885).
2-Oxoglutarate => L-Glutamate. L-Alanine + 2-Oxoglutarate <=> Pyruvate + L-Glutamate (R00258, EC 2.6.1.2). Catalysed by alanine-synthesizing transaminase: GO592_22435.

## Modules complete in this genome
Ornithine biosynthesis, glutamate => ornithine (M00028)
Ornithine-ammonia cycle (M00978)
